A KEGG organism pathway
Organism: Variovorax sp. EBFNA2 (Prokaryotes > Bacteria > Betaproteobacteria > Variovorax)
Genes are placed on KEGG's reference pathway by orthology. The organism may not use every step.
Only part of this genome's gene assignments is listed here.

Interactions and regulation (reference wiring, genes placed by orthology):
  RZE79_13630 [acrA]/RZE79_25245 [acrA] binds RZE79_17195 [tolC]/RZE79_22050 [tolC].
  lpxA activates KDO2-lipid A.

Genes:
  lpxA (RZE79_14330): UDP-N-acetylglucosamine acyltransferase [K00677; EC 2.3.1.129]
  RZE79_13630: efflux RND transporter periplasmic adaptor subunit [K03585]
  RZE79_25245: efflux RND transporter periplasmic adaptor subunit [K03585]
  RZE79_17195: TolC family protein [K12340]
  RZE79_22050: TolC family outer membrane protein [K12340]

The pathway described above: Cationic antimicrobial peptide (CAMP) resistance - Variovorax sp. EBFNA2
KEGG pathway vae01503
Class: Human Diseases > Drug resistance: antimicrobial
